Metabolic pathways - Mesotoga infera (part 2 of 5)
KEGG pathway minf01100
Organism: Mesotoga infera (Prokaryotes > Bacteria > Thermotogota > Mesotoga)
Derived from the reference map by orthology, which does not show that the pathway is active here.

Tetrahydrofolate biosynthesis, GTP => THF (module M00126, partly present)
Step 9: From the product of step 7: 6-(Hydroxymethyl)-7,8-dihydropterin <=> Dihydropteroate. 6-(Hydroxymethyl)-7,8-dihydropterin + 4-Aminobenzoate <=> Dihydropteroate + H2O (R03066, EC 2.5.1.15). Catalysed by dihydropteroate synthase: folP (MESINF_2315).
Step 10: From the product of step 8: 6-Hydroxymethyl-7,8-dihydropterin diphosphate <=> Dihydropteroate. 6-Hydroxymethyl-7,8-dihydropterin diphosphate + 4-Aminobenzoate <=> Diphosphate + Dihydropteroate (R03067, EC 2.5.1.15). Catalysed by dihydropteroate synthase: folP.
Step 11: Dihydropteroate <=> Dihydrofolate. ATP + Dihydropteroate + L-Glutamate <=> ADP + Orthophosphate + Dihydrofolate (R02237, EC 6.3.2.12, 6.3.2.17). Catalysed by dihydrofolate synthase / folylpolyglutamate synthase: MESINF_2414.
Step 12: Dihydrofolate <=> Tetrahydrofolate. Tetrahydrofolate + NAD+ <=> Dihydrofolate + NADH + H+ (R00936, EC 1.5.1.3). Catalysed by dihydrofolate reductase: MESINF_2537. Alternatively: Tetrahydrofolate + NADP+ <=> Dihydrofolate + NADPH + H+ (R00939, EC 1.5.1.3). Catalysed by dihydrofolate reductase: MESINF_2537.

De novo purine biosynthesis, PRPP + glutamine => IMP (module M00048, partly present)
Step 1: 5-Phospho-alpha-D-ribose 1-diphosphate + L-Glutamine <=> 5-Phosphoribosylamine. 5-Phosphoribosylamine + Diphosphate + L-Glutamate <=> L-Glutamine + 5-Phospho-alpha-D-ribose 1-diphosphate + H2O (R01072, EC 2.4.2.14). Catalysed by amidophosphoribosyltransferase: purF (MESINF_0560).
Step 2: 5-Phosphoribosylamine <=> 5'-Phosphoribosylglycinamide. ATP + 5-Phosphoribosylamine + Glycine <=> ADP + Orthophosphate + 5'-Phosphoribosylglycinamide (R04144, EC 6.3.4.13). Catalysed by phosphoribosylamine---glycine ligase: purD (MESINF_0564).
Step 3: 5'-Phosphoribosylglycinamide <=> 5'-Phosphoribosyl-N-formylglycinamide. 10-Formyltetrahydrofolate + 5'-Phosphoribosylglycinamide <=> Tetrahydrofolate + 5'-Phosphoribosyl-N-formylglycinamide (R04325, EC 2.1.2.2). Catalysed by phosphoribosylglycinamide formyltransferase 1: purN (MESINF_0562).
Step 4: 5'-Phosphoribosyl-N-formylglycinamide <=> 2-(Formamido)-N1-(5'-phosphoribosyl)acetamidine. ATP + 5'-Phosphoribosyl-N-formylglycinamide + L-Glutamine + H2O <=> ADP + Orthophosphate + 2-(Formamido)-N1-(5'-phosphoribosyl)acetamidine + L-Glutamate (R04463, EC 6.3.5.3). Catalysed by phosphoribosylformylglycinamidine synthase subunit PurS: MESINF_0557.
Step 5: 2-(Formamido)-N1-(5'-phosphoribosyl)acetamidine <=> Aminoimidazole ribotide. ATP + 2-(Formamido)-N1-(5'-phosphoribosyl)acetamidine <=> ADP + Orthophosphate + Aminoimidazole ribotide (R04208, EC 6.3.3.1). Catalysed by phosphoribosylformylglycinamidine cyclo-ligase: purM (MESINF_0561).
Step 6: Aminoimidazole ribotide <=> 5-Carboxyamino-1-(5-phospho-D-ribosyl)imidazole. Reaction R07404. No gene is listed for this step.
Step 7: 5-Carboxyamino-1-(5-phospho-D-ribosyl)imidazole <=> 1-(5-Phospho-D-ribosyl)-5-amino-4-imidazolecarboxylate (R07405, EC 5.4.99.18). Catalysed by 5-(carboxyamino)imidazole ribonucleotide mutase: purE (MESINF_0555).
Step 8: 1-(5-Phospho-D-ribosyl)-5-amino-4-imidazolecarboxylate <=> 1-(5'-Phosphoribosyl)-5-amino-4-(N-succinocarboxamide)-imidazole. ATP + 1-(5-Phospho-D-ribosyl)-5-amino-4-imidazolecarboxylate + L-Aspartate <=> ADP + Orthophosphate + 1-(5'-Phosphoribosyl)-5-amino-4-(N-succinocarboxamide)-imidazole (R04591, EC 6.3.2.6). Catalysed by phosphoribosylaminoimidazole-succinocarboxamide synthase: purC (MESINF_0556).
Step 9: 1-(5'-Phosphoribosyl)-5-amino-4-(N-succinocarboxamide)-imidazole <=> 1-(5'-Phosphoribosyl)-5-amino-4-imidazolecarboxamide. 1-(5'-Phosphoribosyl)-5-amino-4-(N-succinocarboxamide)-imidazole <=> Fumarate + 1-(5'-Phosphoribosyl)-5-amino-4-imidazolecarboxamide (R04559, EC 4.3.2.2). Catalysed by adenylosuccinate lyase: purB.
Step 10: 1-(5'-Phosphoribosyl)-5-amino-4-imidazolecarboxamide <=> 1-(5'-Phosphoribosyl)-5-formamido-4-imidazolecarboxamide. 10-Formyltetrahydrofolate + 1-(5'-Phosphoribosyl)-5-amino-4-imidazolecarboxamide <=> Tetrahydrofolate + 1-(5'-Phosphoribosyl)-5-formamido-4-imidazolecarboxamide (R04560, EC 2.1.2.3). Catalysed by phosphoribosylaminoimidazolecarboxamide formyltransferase / IMP cyclohydrolase: purH (MESINF_0563), MESINF_0619.
Step 11: 1-(5'-Phosphoribosyl)-5-formamido-4-imidazolecarboxamide <=> IMP. IMP + H2O <=> 1-(5'-Phosphoribosyl)-5-formamido-4-imidazolecarboxamide (R01127, EC 3.5.4.10). Catalysed by phosphoribosylaminoimidazolecarboxamide formyltransferase / IMP cyclohydrolase: purH, MESINF_0619.

Lysine biosynthesis, acetyl-DAP pathway, aspartate => lysine (module M00525, partly present)
Step 1: L-Aspartate <=> 4-Phospho-L-aspartate. Reaction R00480 (ask), as in step 1 of module M00527.
Step 2: 4-Phospho-L-aspartate <=> L-Aspartate 4-semialdehyde. Reaction R02291 (asd), as in step 2 of module M00527.
Step 3: L-Aspartate 4-semialdehyde <=> (2S,4S)-4-Hydroxy-2,3,4,5-tetrahydrodipicolinate. Reaction R10147 (dapA), as in step 3 of module M00527.
Step 4: (2S,4S)-4-Hydroxy-2,3,4,5-tetrahydrodipicolinate <=> 2,3,4,5-Tetrahydrodipicolinate. Reaction R04198 (dapB), as in step 4 of module M00527. Alternatively: Reaction R04199 (dapB), as in step 4 of module M00527.
Step 5: 2,3,4,5-Tetrahydrodipicolinate <=> N-Acetyl-L-2-amino-6-oxopimelate. 2,3,4,5-Tetrahydrodipicolinate + Acetyl-CoA + H2O <=> N-Acetyl-L-2-amino-6-oxopimelate + CoA (R04364, EC 2.3.1.89). Catalysed by tetrahydrodipicolinate N-acetyltransferase: dapH (MESINF_0043).
Step 6: N-Acetyl-L-2-amino-6-oxopimelate <=> N6-Acetyl-LL-2,6-diaminoheptanedioate. Reaction R04467. No gene is listed for this step.
Step 7: N6-Acetyl-LL-2,6-diaminoheptanedioate <=> LL-2,6-Diaminoheptanedioate. N6-Acetyl-LL-2,6-diaminoheptanedioate + H2O <=> Acetate + LL-2,6-Diaminoheptanedioate (R02733, EC 3.5.1.47). Catalysed by N-acetyldiaminopimelate deacetylase: MESINF_2636.
Step 8: LL-2,6-Diaminoheptanedioate <=> meso-2,6-Diaminoheptanedioate. Reaction R02735 (MESINF_0040), as in step 6 of module M00527.
Step 9: meso-2,6-Diaminoheptanedioate <=> L-Lysine. Reaction R00451 (lysA), as in step 7 of module M00527.

Lysine biosynthesis, succinyl-DAP pathway, aspartate => lysine (module M00016, partly present)
Step 1: L-Aspartate <=> 4-Phospho-L-aspartate. Reaction R00480 (ask), as in step 1 of module M00527.
Step 2: 4-Phospho-L-aspartate <=> L-Aspartate 4-semialdehyde. Reaction R02291 (asd), as in step 2 of module M00527.
Step 3: L-Aspartate 4-semialdehyde <=> (2S,4S)-4-Hydroxy-2,3,4,5-tetrahydrodipicolinate. Reaction R10147 (dapA), as in step 3 of module M00527.
Step 4: (2S,4S)-4-Hydroxy-2,3,4,5-tetrahydrodipicolinate <=> 2,3,4,5-Tetrahydrodipicolinate. Reaction R04198 (dapB), as in step 4 of module M00527. Alternatively: Reaction R04199 (dapB), as in step 4 of module M00527.
Step 5: 2,3,4,5-Tetrahydrodipicolinate <=> N-Succinyl-2-L-amino-6-oxoheptanedioate. Reaction R04365. No gene is listed for this step.
Step 6: N-Succinyl-2-L-amino-6-oxoheptanedioate <=> N-Succinyl-LL-2,6-diaminoheptanedioate. N-Succinyl-LL-2,6-diaminoheptanedioate + 2-Oxoglutarate <=> N-Succinyl-2-L-amino-6-oxoheptanedioate + L-Glutamate (R04475, EC 2.6.1.17). Catalysed by acetylornithine/N-succinyldiaminopimelate aminotransferase: argD (MESINF_0045).
Step 7: N-Succinyl-LL-2,6-diaminoheptanedioate <=> LL-2,6-Diaminoheptanedioate. N-Succinyl-LL-2,6-diaminoheptanedioate + H2O <=> Succinate + LL-2,6-Diaminoheptanedioate (R02734, EC 3.5.1.18). Catalysed by succinyl-diaminopimelate desuccinylase: MESINF_1539, ytjP (MESINF_1631), MESINF_2497.
Step 8: LL-2,6-Diaminoheptanedioate <=> meso-2,6-Diaminoheptanedioate. Reaction R02735 (MESINF_0040), as in step 6 of module M00527.
Step 9: meso-2,6-Diaminoheptanedioate <=> L-Lysine. Reaction R00451 (lysA), as in step 7 of module M00527.

C5 isoprenoid biosynthesis, non-mevalonate pathway (module M00096, partly present)
Step 1: D-Glyceraldehyde 3-phosphate + Pyruvate <=> 1-Deoxy-D-xylulose 5-phosphate. Pyruvate + D-Glyceraldehyde 3-phosphate <=> 1-Deoxy-D-xylulose 5-phosphate + CO2 (R05636, EC 2.2.1.7). Catalysed by 1-deoxy-D-xylulose-5-phosphate synthase: dxs (MESINF_0177).
Step 2: 1-Deoxy-D-xylulose 5-phosphate <=> 2-C-Methyl-D-erythritol 4-phosphate. 2-C-Methyl-D-erythritol 4-phosphate + NADP+ <=> 1-Deoxy-D-xylulose 5-phosphate + NADPH + H+ (R05688, EC 1.1.1.267). Catalysed by 1-deoxy-D-xylulose-5-phosphate reductoisomerase: dxr (MESINF_2700).
Step 3: 2-C-Methyl-D-erythritol 4-phosphate <=> 4-(Cytidine 5'-diphospho)-2-C-methyl-D-erythritol. 2-C-Methyl-D-erythritol 4-phosphate + CTP <=> 4-(Cytidine 5'-diphospho)-2-C-methyl-D-erythritol + Diphosphate (R05633, EC 2.7.7.60). Catalysed by 2-C-methyl-D-erythritol 4-phosphate cytidylyltransferase: ispD (MESINF_1913).
Step 4: 4-(Cytidine 5'-diphospho)-2-C-methyl-D-erythritol <=> 2-Phospho-4-(cytidine 5'-diphospho)-2-C-methyl-D-erythritol. 4-(Cytidine 5'-diphospho)-2-C-methyl-D-erythritol + ATP <=> 2-Phospho-4-(cytidine 5'-diphospho)-2-C-methyl-D-erythritol + ADP (R05634, EC 2.7.1.148). Catalysed by 4-diphosphocytidyl-2-C-methyl-D-erythritol kinase: ispE (MESINF_1710).
Step 5: 2-Phospho-4-(cytidine 5'-diphospho)-2-C-methyl-D-erythritol <=> 2-C-Methyl-D-erythritol 2,4-cyclodiphosphate. 2-Phospho-4-(cytidine 5'-diphospho)-2-C-methyl-D-erythritol <=> 2-C-Methyl-D-erythritol 2,4-cyclodiphosphate + CMP (R05637, EC 4.6.1.12). Catalysed by 2-C-methyl-D-erythritol 2,4-cyclodiphosphate synthase: ispF (MESINF_0317).
Step 6: 2-C-Methyl-D-erythritol 2,4-cyclodiphosphate <=> 1-Hydroxy-2-methyl-2-butenyl 4-diphosphate. 2-C-Methyl-D-erythritol 2,4-cyclodiphosphate + 2 Reduced ferredoxin <=> 1-Hydroxy-2-methyl-2-butenyl 4-diphosphate + H2O + 2 Oxidized ferredoxin (R08689, EC 1.17.7.1). Catalysed by (E)-4-hydroxy-3-methylbut-2-enyl-diphosphate synthase: ispG (MESINF_2702). Alternatively: 1-Hydroxy-2-methyl-2-butenyl 4-diphosphate + H2O + Oxidized flavodoxin <=> 2-C-Methyl-D-erythritol 2,4-cyclodiphosphate + Reduced flavodoxin (R10859, EC 1.17.7.3). Catalysed by (E)-4-hydroxy-3-methylbut-2-enyl-diphosphate synthase: ispG.
Step 7: 1-Hydroxy-2-methyl-2-butenyl 4-diphosphate <=> Isopentenyl diphosphate. Reaction R05884. No gene is listed for this step.
Step 8: Isopentenyl diphosphate <=> Dimethylallyl diphosphate. Reaction R01123. No gene is listed for this step.

Shikimate pathway, phosphoenolpyruvate + erythrose-4P => chorismate (module M00022, partly present)
Step 1: Phosphoenolpyruvate + D-Erythrose 4-phosphate <=> 2-Dehydro-3-deoxy-D-arabino-heptonate 7-phosphate. Phosphoenolpyruvate + D-Erythrose 4-phosphate + H2O <=> 2-Dehydro-3-deoxy-D-arabino-heptonate 7-phosphate + Orthophosphate (R01826, EC 2.5.1.54). Catalysed by 3-deoxy-7-phosphoheptulonate synthase: aroF (MESINF_2660).
Step 2: 2-Dehydro-3-deoxy-D-arabino-heptonate 7-phosphate <=> 3-Dehydroquinate. 2-Dehydro-3-deoxy-D-arabino-heptonate 7-phosphate <=> 3-Dehydroquinate + Orthophosphate (R03083, EC 4.2.3.4). Catalysed by 3-dehydroquinate synthase: MESINF_2117; shikimate kinase / 3-dehydroquinate synthase: aroKB (MESINF_2656).
Step 3: 3-Dehydroquinate <=> 3-Dehydroshikimate. 3-Dehydroquinate <=> 3-Dehydroshikimate + H2O (R03084, EC 4.2.1.10). Catalysed by 3-dehydroquinate dehydratase II: aroQ (MESINF_2655).
Step 4: 3-Dehydroshikimate <=> Shikimate. Reaction R02413. No gene is listed for this step.
Step 5: Shikimate <=> Shikimate 3-phosphate. ATP + Shikimate <=> ADP + Shikimate 3-phosphate (R02412, EC 2.7.1.71). Catalysed by shikimate kinase / 3-dehydroquinate synthase: aroKB.
Step 6: Shikimate 3-phosphate <=> 5-O-(1-Carboxyvinyl)-3-phosphoshikimate. Phosphoenolpyruvate + Shikimate 3-phosphate <=> Orthophosphate + 5-O-(1-Carboxyvinyl)-3-phosphoshikimate (R03460, EC 2.5.1.19). Catalysed by 3-phosphoshikimate 1-carboxyvinyltransferase: aroA (MESINF_2659).
Step 7: 5-O-(1-Carboxyvinyl)-3-phosphoshikimate <=> Chorismate. 5-O-(1-Carboxyvinyl)-3-phosphoshikimate <=> Chorismate + Orthophosphate (R01714, EC 4.2.3.5). Catalysed by chorismate synthase: aroC (MESINF_2657).

Pimeloyl-ACP biosynthesis, BioC-BioH pathway, malonyl-ACP => pimeloyl-ACP (module M00572, partly present)
Step 1: Malonyl-[acyl-carrier protein] <=> Malonyl-[acp] methyl ester. Reaction R09543. No gene is listed for this step.
Step 2: Malonyl-[acp] methyl ester <=> 3-Ketoglutaryl-[acp] methyl ester. Malonyl-[acp] methyl ester + Malonyl-[acyl-carrier protein] <=> 3-Ketoglutaryl-[acp] methyl ester + CO2 + Acyl-carrier protein (R10115, EC 2.3.1.179). Catalysed by 3-oxoacyl-[acyl-carrier-protein] synthase II: fabF.
Step 3: 3-Ketoglutaryl-[acp] methyl ester <=> 3-Hydroxyglutaryl-[acp] methyl ester. 3-Ketoglutaryl-[acp] methyl ester + NADPH + H+ <=> 3-Hydroxyglutaryl-[acp] methyl ester + NADP+ (R10116, EC 1.1.1.100). Catalysed by 3-oxoacyl-[acyl-carrier protein] reductase: fabG.
Step 4: 3-Hydroxyglutaryl-[acp] methyl ester <=> Enoylglutaryl-[acp] methyl ester. 3-Hydroxyglutaryl-[acp] methyl ester <=> Enoylglutaryl-[acp] methyl ester + H2O (R10117, EC 4.2.1.59). Catalysed by 3-hydroxyacyl-[acyl-carrier-protein] dehydratase: fabZ.
Step 5: Enoylglutaryl-[acp] methyl ester <=> Glutaryl-[acp] methyl ester. Reaction R10118. No gene is listed for this step.
Step 6: Glutaryl-[acp] methyl ester <=> 3-Ketopimeloyl-[acp] methyl ester. Glutaryl-[acp] methyl ester + Malonyl-[acyl-carrier protein] <=> 3-Ketopimeloyl-[acp] methyl ester + CO2 + Acyl-carrier protein (R10119, EC 2.3.1.179). Catalysed by 3-oxoacyl-[acyl-carrier-protein] synthase II: fabF.
Step 7: 3-Ketopimeloyl-[acp] methyl ester <=> 3-Hydroxypimeloyl-[acp] methyl ester. 3-Ketopimeloyl-[acp] methyl ester + NADPH + H+ <=> 3-Hydroxypimeloyl-[acp] methyl ester + NADP+ (R10120, EC 1.1.1.100). Catalysed by 3-oxoacyl-[acyl-carrier protein] reductase: fabG.
Step 8: 3-Hydroxypimeloyl-[acp] methyl ester <=> Enoylpimeloyl-[acp] methyl ester. 3-Hydroxypimeloyl-[acp] methyl ester <=> Enoylpimeloyl-[acp] methyl ester + H2O (R10121, EC 4.2.1.59). Catalysed by 3-hydroxyacyl-[acyl-carrier-protein] dehydratase: fabZ.
Step 9: Enoylpimeloyl-[acp] methyl ester <=> Pimeloyl-[acyl-carrier protein] methyl ester. Reaction R10122. No gene is listed for this step.
Step 10: Pimeloyl-[acyl-carrier protein] methyl ester <=> Pimeloyl-[acyl-carrier protein]. Reaction R09725. No gene is listed for this step.

Pyrimidine degradation, uracil => beta-alanine, thymine => 3-aminoisobutanoate (module M00046, partly present)
Step 1: Uracil <=> 5,6-Dihydrouracil. Reaction R00978 or R00977. No gene is listed for this step.
Step 2: 5,6-Dihydrouracil <=> 3-Ureidopropionate. 5,6-Dihydrouracil + H2O <=> 3-Ureidopropionate (R02269, EC 3.5.2.2). Catalysed by dihydropyrimidinase: MESINF_2768.
Step 3: 3-Ureidopropionate <=> beta-Alanine. 3-Ureidopropionate + H2O <=> beta-Alanine + CO2 + Ammonia (R00905, EC 3.5.1.6). Catalysed by beta-ureidopropionase: MESINF_2583.
Step 4: New starting compound: Thymine <=> (R)-5,6-Dihydrothymine. Reaction R01415 or R11026. No gene is listed for this step.
Step 5: (R)-5,6-Dihydrothymine <=> (R)-3-Ureidoisobutyrate. (R)-5,6-Dihydrothymine + H2O <=> (R)-3-Ureidoisobutyrate (R03055, EC 3.5.2.2). Catalysed by dihydropyrimidinase: MESINF_2768.
Step 6: (R)-3-Ureidoisobutyrate <=> (R)-3-Amino-2-methylpropanoate. (R)-3-Ureidoisobutyrate + H2O <=> (R)-3-Amino-2-methylpropanoate + CO2 + Ammonia (R04666, EC 3.5.1.6). Catalysed by beta-ureidopropionase: MESINF_2583.

Deoxyribonucleotide biosynthesis, ADP/GDP/CDP/UDP => dATP/dGTP/dCTP/dUTP (module M00053, partly present)
Step 1: ADP <=> dADP. Reaction R02017. No gene is listed for this step.
Step 2: dADP <=> dATP. ATP + dADP <=> ADP + dATP (R01137, EC 2.7.4.6). Catalysed by nucleoside-diphosphate kinase: ndk.
Step 3: New starting compound: GDP <=> dGDP. Reaction R02019. No gene is listed for this step.
Step 4: dGDP <=> dGTP. ATP + dGDP <=> ADP + dGTP (R01857, EC 2.7.4.6). Catalysed by nucleoside-diphosphate kinase: ndk.
Step 5: New starting compound: CDP <=> dCDP. Reaction R02024. No gene is listed for this step.
Step 6: dCDP <=> dCTP. ATP + dCDP <=> ADP + dCTP (R02326, EC 2.7.4.6). Catalysed by nucleoside-diphosphate kinase: ndk.
Step 7: New starting compound: UDP <=> dUDP. Reaction R02018. No gene is listed for this step.
Step 8: dUDP <=> dUTP. ATP + dUDP <=> ADP + dUTP (R02331, EC 2.7.4.6). Catalysed by nucleoside-diphosphate kinase: ndk.

Semi-phosphorylative Entner-Doudoroff pathway, gluconate => glycerate-3P (module M00308, partly present)
Step 1: D-Gluconic acid <=> 2-Dehydro-3-deoxy-D-gluconate. Reaction R01538. No gene is listed for this step.
Step 2: 2-Dehydro-3-deoxy-D-gluconate <=> 2-Dehydro-3-deoxy-6-phospho-D-gluconate. ATP + 2-Dehydro-3-deoxy-D-gluconate <=> ADP + 2-Dehydro-3-deoxy-6-phospho-D-gluconate (R01541, EC 2.7.1.45). Catalysed by 2-dehydro-3-deoxygluconokinase: MESINF_0087.
Step 3: 2-Dehydro-3-deoxy-6-phospho-D-gluconate <=> D-Glyceraldehyde 3-phosphate + Pyruvate (R05605, EC 4.1.2.14). Catalysed by 2-dehydro-3-deoxyphosphogluconate aldolase / (4S)-4-hydroxy-2-oxoglutarate aldolase: MESINF_1353, MESINF_2481.
Step 4: D-Glyceraldehyde 3-phosphate <=> 3-Phospho-D-glyceroyl phosphate. Reaction R01061 (gapA), as in step 6 of module M00001.
Step 5: 3-Phospho-D-glyceroyl phosphate <=> 3-Phospho-D-glycerate. Reaction R01512 (MESINF_2549), as in step 7 of module M00001.

Pyrimidine deoxyribonucleotide biosynthesis, UDP => dTTP (module M00938, partly present)
Step 1: UDP <=> dUDP. Reaction R02018. No gene is listed for this step.
Step 2: dUDP <=> dUTP. Reaction R02331 (ndk), as in step 8 of module M00053.
Step 3: dUTP <=> dUMP. Reaction R02100. No gene is listed for this step.
Step 4: dUMP <=> dTMP. 5,10-Methylenetetrahydrofolate + dUMP + NADPH + H+ <=> Tetrahydrofolate + dTMP + NADP+ (R06613, EC 2.1.1.148). Catalysed by thymidylate synthase (FAD): thyX (MESINF_2108).
Step 5: dTMP <=> dTDP. ATP + dTMP <=> ADP + dTDP (R02094, EC 2.7.4.9). Catalysed by dTMP kinase: tmk (MESINF_2533).
Step 6: dTDP <=> dTTP. ATP + dTDP <=> ADP + dTTP (R02093, EC 2.7.4.6). Catalysed by nucleoside-diphosphate kinase: ndk.

Phenylalanine biosynthesis, chorismate => phenylpyruvate => phenylalanine (module M00024, partly present)
Step 1: Chorismate <=> Prephenate (R01715, EC 5.4.99.5). Catalysed by chorismate mutase: MESINF_2223.
Step 2: Prephenate <=> Phenylpyruvate. Prephenate <=> Phenylpyruvate + H2O + CO2 (R01373, EC 4.2.1.51). Catalysed by prephenate dehydratase: MESINF_0229.
Step 3: Phenylpyruvate <=> L-Phenylalanine. L-Phenylalanine + 2-Oxoglutarate <=> Phenylpyruvate + L-Glutamate (R00694, EC 2.6.1.1). Catalysed by aspartate aminotransferase: aspC (MESINF_0376).

Tyrosine biosynthesis, chorismate => HPP => tyrosine (module M00025, partly present)
Step 1: Chorismate <=> Prephenate. Reaction R01715 (MESINF_2223), as in step 1 of module M00024.
Step 2: Prephenate <=> 3-(4-Hydroxyphenyl)pyruvate. Prephenate + NAD+ <=> 3-(4-Hydroxyphenyl)pyruvate + CO2 + NADH + H+ (R01728, EC 1.3.1.12). Catalysed by prephenate dehydrogenase: MESINF_2224.
Step 3: 3-(4-Hydroxyphenyl)pyruvate <=> L-Tyrosine. L-Tyrosine + 2-Oxoglutarate <=> 3-(4-Hydroxyphenyl)pyruvate + L-Glutamate (R00734, EC 2.6.1.1). Catalysed by aspartate aminotransferase: aspC.

C10-C20 isoprenoid biosynthesis, bacteria (module M00364, partly present)
Step 1: Dimethylallyl diphosphate + Isopentenyl diphosphate <=> Geranyl diphosphate. Dimethylallyl diphosphate + Isopentenyl diphosphate <=> Diphosphate + Geranyl diphosphate (R01658, EC 2.5.1.1). Catalysed by geranylgeranyl diphosphate synthase, type II: MESINF_1837.
Step 2: Geranyl diphosphate + Isopentenyl diphosphate <=> trans,trans-Farnesyl diphosphate. Geranyl diphosphate + Isopentenyl diphosphate <=> Diphosphate + trans,trans-Farnesyl diphosphate (R02003, EC 2.5.1.10). Catalysed by geranylgeranyl diphosphate synthase, type II: MESINF_1837.
Step 3: trans,trans-Farnesyl diphosphate + Isopentenyl diphosphate <=> Geranylgeranyl diphosphate. trans,trans-Farnesyl diphosphate + Isopentenyl diphosphate <=> Diphosphate + Geranylgeranyl diphosphate (R02061, EC 2.5.1.29). Catalysed by geranylgeranyl diphosphate synthase, type II: MESINF_1837.

Pantothenate biosynthesis, valine/L-aspartate => pantothenate (module M00119, partly present)
Step 1: L-Valine <=> 3-Methyl-2-oxobutanoic acid. L-Valine + 2-Oxoglutarate <=> 3-Methyl-2-oxobutanoic acid + L-Glutamate (R01214, EC 2.6.1.42). Catalysed by branched-chain amino acid aminotransferase: ilvE (MESINF_2291).
Step 2: 3-Methyl-2-oxobutanoic acid <=> 2-Dehydropantoate. 5,10-Methylenetetrahydrofolate + 3-Methyl-2-oxobutanoic acid + H2O <=> Tetrahydrofolate + 2-Dehydropantoate (R01226, EC 2.1.2.11). Catalysed by 3-methyl-2-oxobutanoate hydroxymethyltransferase: panB (MESINF_1754).
Step 3: 2-Dehydropantoate <=> (R)-Pantoate. Reaction R02472. No gene is listed for this step.
Step 4: New starting compound: L-Aspartate <=> beta-Alanine. Reaction R00489. No gene is listed for this step.
Step 5: (R)-Pantoate + beta-Alanine <=> Pantothenate. ATP + (R)-Pantoate + beta-Alanine <=> AMP + Diphosphate + Pantothenate (R02473, EC 6.3.2.1). Catalysed by pantoate ligase / CMP/dCMP kinase: MESINF_2617.

Coenzyme A biosynthesis, pantothenate => CoA (module M00120, partly present)
Step 1: Pantothenate <=> D-4'-Phosphopantothenate. ATP + Pantothenate <=> ADP + D-4'-Phosphopantothenate (R03018, EC 2.7.1.33). Catalysed by type III pantothenate kinase: coaX (MESINF_2070).
Step 2: D-4'-Phosphopantothenate <=> (R)-4'-Phosphopantothenoyl-L-cysteine. Reaction R04230 or R04231. No gene is listed for this step.
Step 3: (R)-4'-Phosphopantothenoyl-L-cysteine <=> Pantetheine 4'-phosphate. Reaction R03269. No gene is listed for this step.
Step 4: Pantetheine 4'-phosphate <=> Dephospho-CoA. ATP + Pantetheine 4'-phosphate <=> Diphosphate + Dephospho-CoA (R03035, EC 2.7.7.3). Catalysed by pantetheine-phosphate adenylyltransferase: coaD (MESINF_1900).
Step 5: Dephospho-CoA <=> CoA. ATP + Dephospho-CoA <=> ADP + CoA (R00130, EC 2.7.1.24). Catalysed by dephospho-CoA kinase: coaE (MESINF_2163).

Glycine cleavage system (module M00621, partly present)
Step 1: Glycine + Lipoylprotein <=> [Protein]-S8-aminomethyldihydrolipoyllysine + CO2. Reaction R03425. No gene is listed for this step.
Step 2: [Protein]-S8-aminomethyldihydrolipoyllysine + Tetrahydrofolate <=> Dihydrolipoylprotein + 5,10-Methylenetetrahydrofolate + Ammonia (R04125, EC 2.1.2.10). Catalysed by glycine cleavage system T protein (aminomethyltransferase): gcvT (MESINF_1999).
Step 3: Dihydrolipoylprotein <=> Lipoylprotein. Dihydrolipoylprotein + NAD+ <=> Lipoylprotein + NADH + H+ (R03815, EC 1.8.1.4). Catalysed by dihydrolipoyl dehydrogenase: MESINF_2674.
Step 4: From the substrate of step 2: Glycine + Tetrahydrofolate <=> Ammonia + 5,10-Methylenetetrahydrofolate. Glycine + Tetrahydrofolate + NAD+ <=> 5,10-Methylenetetrahydrofolate + Ammonia + CO2 + NADH + H+ (R01221, EC 1.4.1.27). Catalysed by dihydrolipoyl dehydrogenase: MESINF_2674; glycine cleavage system T protein (aminomethyltransferase): gcvT; glycine cleavage system H protein: gcvH (MESINF_2000).

Fatty acid biosynthesis, initiation (module M00082, partly present)
Step 1: Acetyl-CoA <=> Malonyl-CoA. Reaction R00742. No gene is listed for this step.
Step 2: Malonyl-CoA <=> Malonyl-[acyl-carrier protein]. Malonyl-CoA + Acyl-carrier protein <=> CoA + Malonyl-[acyl-carrier protein] (R01626, EC 2.3.1.39). Catalysed by [acyl-carrier-protein] S-malonyltransferase: fabD (MESINF_2080).
Step 3: From the substrate of step 1: Acetyl-CoA <=> Acetyl-[acyl-carrier protein]. Reaction R01624. No gene is listed for this step.
Step 4: Acetyl-[acyl-carrier protein] + Malonyl-[acyl-carrier protein] <=> Acetoacetyl-[acp]. Reaction R04355 (fabF), as in step 1 of module M00083.
- Alternative to steps 3-4: Acetyl-CoA + Malonyl-[acyl-carrier protein] <=> Acetoacetyl-[acp]. Acetyl-CoA + Malonyl-[acyl-carrier protein] <=> Acetoacetyl-[acp] + CoA + CO2 (R10707, EC 2.3.1.180). Catalysed by 3-oxoacyl-[acyl-carrier-protein] synthase III: MESINF_2511.

Guanine ribonucleotide degradation, GMP => Urate (module M00959, partly present)
Step 1: GMP <=> Guanosine. GMP + H2O <=> Guanosine + Orthophosphate (R01227, EC 3.1.3.5). Catalysed by 5'/3'-nucleotidase: surE (MESINF_1040), surE (MESINF_2553); 5'-nucleotidase / UDP-sugar diphosphatase: MESINF_1386, nutA (MESINF_2693).
Step 2: Guanosine <=> Guanine. Guanosine + Orthophosphate <=> Guanine + alpha-D-Ribose 1-phosphate (R02147, EC 2.4.2.1). Catalysed by purine-nucleoside phosphorylase: punA (MESINF_1806), punA (MESINF_1896).
Step 3: Guanine <=> Xanthine. Reaction R01676. No gene is listed for this step.
Step 4: Xanthine <=> Urate. Xanthine + NAD+ + H2O <=> Urate + NADH + H+ (R02103, EC 1.17.1.4). Catalysed by xanthine dehydrogenase FAD-binding subunit: MESINF_2576.

Ornithine-ammonia cycle (module M00978, partly present)
Step 1: Ammonia <=> L-Glutamine. ATP + L-Glutamate + Ammonia <=> ADP + Orthophosphate + L-Glutamine (R00253, EC 6.3.1.2). Catalysed by glutamine synthetase: glnA (MESINF_0620), glnA (MESINF_1385).
Step 2: L-Glutamine <=> Carbamoyl phosphate. Reaction R00575. No gene is listed for this step.
Step 3: Carbamoyl phosphate <=> L-Citrulline. Carbamoyl phosphate + L-Ornithine <=> Orthophosphate + L-Citrulline (R01398, EC 2.1.3.3). Catalysed by ornithine carbamoyltransferase: argF (MESINF_1844).
Step 4: L-Citrulline <=> N-(L-Arginino)succinate. Reaction R01954. No gene is listed for this step.
Step 5: N-(L-Arginino)succinate <=> L-Arginine. N-(L-Arginino)succinate <=> Fumarate + L-Arginine (R01086, EC 4.3.2.1). Catalysed by argininosuccinate lyase: MESINF_2649.
Step 6: L-Arginine <=> CO2 + Ammonia. Reaction R13308. No gene is listed for this step.

GDP-D-Rha4N biosynthesis, Fru-6P => GDP-D-Rha4N (module M01006, partly present)
Step 1: D-Fructose 6-phosphate <=> D-Mannose 6-phosphate. D-Mannose 6-phosphate <=> D-Fructose 6-phosphate (R00772, EC 5.3.1.8). Catalysed by mannose-6-phosphate isomerase: MESINF_2110.
Step 2: D-Mannose 6-phosphate <=> D-Mannose 1-phosphate. Reaction R01818. No gene is listed for this step.
Step 3: D-Mannose 1-phosphate <=> GDP-mannose. GTP + D-Mannose 1-phosphate <=> Diphosphate + GDP-mannose (R00885, EC 2.7.7.13). Catalysed by mannose-1-phosphate guanylyltransferase: MESINF_1632.
Step 4: GDP-mannose <=> GDP-4-dehydro-6-deoxy-D-mannose. Reaction R00888. No gene is listed for this step.
Step 5: GDP-4-dehydro-6-deoxy-D-mannose <=> GDP-4-amino-4,6-dideoxy-alpha-D-mannose. GDP-4-amino-4,6-dideoxy-alpha-D-mannose + 2-Oxoglutarate <=> GDP-4-dehydro-6-deoxy-D-mannose + L-Glutamate (R10460, EC 2.6.1.102). Catalysed by perosamine synthetase: MESINF_0673.

Serine biosynthesis, glycerate-3P => serine (module M00020, partly present)
Step 1: 3-Phospho-D-glycerate <=> 3-Phosphonooxypyruvate. 3-Phospho-D-glycerate + NAD+ <=> 3-Phosphonooxypyruvate + NADH + H+ (R01513, EC 1.1.1.95). Catalysed by D-3-phosphoglycerate dehydrogenase / 2-oxoglutarate reductase: MESINF_1104.
Step 2: 3-Phosphonooxypyruvate <=> O-Phospho-L-serine. Reaction R04173. No gene is listed for this step.
Step 3: O-Phospho-L-serine <=> L-Serine. O-Phospho-L-serine + H2O <=> L-Serine + Orthophosphate (R00582, EC 3.1.3.3). Catalysed by phosphoserine phosphatase: MESINF_0380.

Polyamine biosynthesis, arginine => agmatine => putrescine => spermidine (module M00133, partly present)
Step 1: L-Arginine <=> Agmatine. L-Arginine <=> Agmatine + CO2 (R00566, EC 4.1.1.19). Catalysed by arginine decarboxylase: MESINF_2556.
Step 2: Agmatine <=> Putrescine. Reaction R01157. No gene is listed for this step.
Step 3: New starting compound: S-Adenosyl-L-methionine <=> S-Adenosylmethioninamine. Reaction R00178. No gene is listed for this step.
Step 4: S-Adenosylmethioninamine + Putrescine <=> Spermidine. S-Adenosylmethioninamine + Putrescine <=> 5'-Methylthioadenosine + Spermidine (R01920, EC 2.5.1.16). Catalysed by spermidine synthase: speE (MESINF_0221).

Glycogen degradation, glycogen => glucose-6P (module M00855, partly present)
Step 1: Starch <=> D-Glucose 1-phosphate. Starch + Orthophosphate <=> Amylose + D-Glucose 1-phosphate (R02111, EC 2.4.1.1). Catalysed by glycogen phosphorylase: MESINF_0244; pullulanase: pulA (MESINF_2218).
Step 2: D-Glucose 1-phosphate <=> D-Glucose 6-phosphate (R08639, EC 5.4.2.2). Catalysed by phosphoglucomutase: pgcA (MESINF_0367), pgcA (MESINF_1921).

UDP-L-FucNAc biosynthesis, UDP-GlcNAc => UDP-L-FucNAc (module M00923, partly present)
Step 1: UDP-N-acetyl-alpha-D-glucosamine <=> UDP-2-acetamido-2,6-dideoxy-beta-L-arabino-hexos-4-ulose. UDP-N-acetyl-alpha-D-glucosamine <=> UDP-2-acetamido-2,6-dideoxy-beta-L-arabino-hexos-4-ulose + H2O (R09697, EC 4.2.1.115). Catalysed by UDP-N-acetylglucosamine 4,6-dehydratase: capD (MESINF_0676).
Step 2: UDP-2-acetamido-2,6-dideoxy-beta-L-arabino-hexos-4-ulose <=> UDP-2-acetamido-2,6-dideoxy-beta-L-lyxo-4-hexulose. Reaction R12553. No gene is listed for this step.
Step 3: UDP-2-acetamido-2,6-dideoxy-beta-L-lyxo-4-hexulose <=> UDP-2-acetamido-2,6-dideoxy-beta-L-talose. Reaction R12552. No gene is listed for this step.
Step 4: UDP-2-acetamido-2,6-dideoxy-beta-L-talose <=> UDP-N-acetyl-beta-L-fucosamine (R10676, EC 5.1.3.28). Catalysed by UDP-N-acetyl-L-fucosamine synthase: MESINF_0678.

Further reactions
- 3-Oxohexanoyl-CoA <=> Butanoyl-CoA + Acetyl-CoA. Acetyl-CoA + Butanoyl-CoA <=> CoA + 3-Oxohexanoyl-CoA (R01177, EC 2.3.1.9). Catalysed by acetyl-CoA C-acetyltransferase: atoB (MESINF_2507).
- Acetoacetyl-CoA <=> Acetyl-CoA. 2 Acetyl-CoA <=> CoA + Acetoacetyl-CoA (R00238, EC 2.3.1.9). Catalysed by acetyl-CoA C-acetyltransferase: atoB.
